De Novo Triacylglycerol Biosynthesis TG(14:1(9Z)/20:0/20:3(8Z,11Z,14Z)) (SMP0032548, PW033448)

Organism: Homo sapiens
Category: Metabolic

Summary
A triglyceride (TG, triacylglycerol, TAG, or triacylglyceride) is an ester derived from glycerol and three fatty acids. Triglycerides are the main constituents of body fat in humans and other animals, as well as vegetable fat. They are also present in the blood to enable the bidirectional transference of adipose fat and blood glucose from the liver, and are a major component of human skin oils. (Wikipedia) De novo biosynthesis of triglycerides is also known as the phosphatidic acid pathway, and it is mainly associated with the liver and adipose tissue. All membrane-localized enzymes are coloured dark green in the image. First, dihydroxyacetone phosphate (or glycerone phosphate) from glycolysis is used by the cytosolic enzyme glycerol-3-phosphate dehydrogenase [NAD(+)] to synthesize sn-glycerol 3-phosphate. Second, the mitochondrial outer membrane enzyme glycerol-3-phosphate acyltransferase esterifies an acyl-group to the sn-1 position of sn-glycerol 3-phosphate to form 1-acyl-sn-glycerol 3-phosphate (lysophosphatidic acid or LPA). The next three steps are localized to the endoplasmic reticulum membrane. The enzyme 1-acyl-sn-glycerol-3-phosphate acyltransferase converts LPA into phosphatidic acid (1,2-diacyl-sn-glycerol 3-phosphate) by esterifying an acyl-group to the sn-2 position of the glycerol backbone. Next, magnesium-dependent phosphatidate phosphatase catalyzes the conversion of phosphatidic acid into diacylglycerol. Last, the enzyme diacylglycerol O-acyltransferase synthesizes triacylglycerol from diacylglycerol and a fatty acyl-CoA.

Reactions and transport
1. NADH + Dihydroxyacetone phosphate + Hydrogen Ion => NAD + Glycerol 3-phosphate; catalyst: Glycerol-3-phosphate dehydrogenase [NAD(+)], cytoplasmic (GPD1)
2. Myristoleoyl-CoA + Glycerol 3-phosphate => Coenzyme A + LPA(14:1(9Z)/0:0); catalyst: Glycerol-3-phosphate acyltransferase 1, mitochondrial (GPAM)
3. Eicosanoyl-CoA + LPA(14:1(9Z)/0:0) => Coenzyme A + PA(14:1(9Z)/20:0); catalyst: 1-acyl-sn-glycerol-3-phosphate acyltransferase alpha (AGPAT1)
4. PA(14:1(9Z)/20:0) + Water => DG(14:1(9Z)/20:0/0:0) + Phosphate; catalyst: Phosphatidate phosphatase LPIN1 (LPIN1)
5. DG(14:1(9Z)/20:0/0:0) + Dihomo-gamma-Linolenoyl-CoA => Coenzyme A + TG(14:1(9Z)/20:0/20:3(8Z,11Z,14Z)); catalyst: Diacylglycerol O-acyltransferase 1 (DGAT1)

Linked pathways
Glycolysis via Dihydroxyacetone phosphate

Proteins
Glycerol-3-phosphate acyltransferase 1, mitochondrial (GPAM, Q9HCL2); Glycerol-3-phosphate dehydrogenase [NAD(+)], cytoplasmic (GPD1, P21695); 1-acyl-sn-glycerol-3-phosphate acyltransferase alpha (AGPAT1, Q99943); Diacylglycerol O-acyltransferase 1 (DGAT1, O75907); Phosphatidate phosphatase LPIN1 (LPIN1, Q14693)

Metabolites
Coenzyme A; DG(14:1(9Z)/20:0/0:0); Dihomo-gamma-Linolenoyl-CoA; Dihydroxyacetone phosphate; Eicosanoyl-CoA; Glycerol 3-phosphate; Hydrogen Ion; LPA(14:1(9Z)/0:0); Myristoleoyl-CoA; NAD; NADH; PA(14:1(9Z)/20:0); Phosphate; TG(14:1(9Z)/20:0/20:3(8Z,11Z,14Z)); Water

References
PMID 18238778, PMID 21873652, PMID 16214399, PMID 8944226, PMID 24549054, PMID 7772607, PMID 14702039, PMID 17974005